Pathway: Propanoate metabolism - Staphylococcus aureus subsp. aureus Z172 (MRSA/VISA)
KEGG pathway sauz00640
Organism: Staphylococcus aureus subsp. aureus Z172 (MRSA/VISA) (Prokaryotes > Bacteria > Bacilli > Staphylococcus)
Derived from the reference map by orthology, which does not show that the pathway is active here.
Class: Metabolism > Carbohydrate metabolism

Reactions:
  Oxaloacetate + Propanoyl-CoA <=> 2-Methylcitrate. 2-Methylcitrate + CoA <=> Propanoyl-CoA + Oxaloacetate + H2O (R00931, EC 2.3.3.5). Catalysed by 2-methylcitrate synthase: citZ (SAZ172_1706).
  (Z)-But-2-ene-1,2,3-tricarboxylate <=> (2S,3R)-3-Hydroxybutane-1,2,3-tricarboxylate. (2S,3R)-3-Hydroxybutane-1,2,3-tricarboxylate <=> (Z)-But-2-ene-1,2,3-tricarboxylate + H2O (R04425, EC 4.2.1.99). Catalysed by aconitate hydratase A / 2-methylisocitrate dehydratase: citB (SAZ172_1362).
  Propanoyl-CoA <=> Propionyladenylate. Propionyladenylate + CoA <=> AMP + Propanoyl-CoA (R00926, EC 6.2.1.1). Catalysed by acetyl-CoA synthetase: acsA (SAZ172_1746), SAZ172_2726.
  Propionyladenylate <=> Propanoate. ATP + Propanoate <=> Diphosphate + Propionyladenylate (R01354, EC 6.2.1.1). Catalysed by acetyl-CoA synthetase: acsA, SAZ172_2726.
  Propanoyl phosphate <=> Propanoyl-CoA. Propanoyl-CoA + Orthophosphate <=> Propanoyl phosphate + CoA (R00921, EC 2.3.1.8). Catalysed by phosphate acetyltransferase: pta (SAZ172_0590).
  2-Oxobutanoate <=> Propanoyl-CoA. 2-Oxobutanoate + CoA <=> Propanoyl-CoA + Formate (R06987, EC 2.3.1.54). Catalysed by formate C-acetyltransferase: SAZ172_0225.
  Thiamin diphosphate + 2-Oxobutanoate => 2-(alpha-Hydroxypropyl)thiamine diphosphate. 2-Oxobutanoate + Thiamin diphosphate <=> 2-(alpha-Hydroxypropyl)thiamine diphosphate + CO2 (R10996, EC 1.2.4.4). Catalysed by 2-oxoisovalerate dehydrogenase E1 component subunit alpha: bfmBAA (SAZ172_1532); 2-oxoisovalerate dehydrogenase E1 component subunit beta: bfmBAB (SAZ172_1531).
  2-(alpha-Hydroxypropyl)thiamine diphosphate + Enzyme N6-(lipoyl)lysine <=> Enzyme N6-(S-propyldihydrolipoyl)lysine + Thiamin diphosphate (R10997, EC 1.2.4.4). Catalysed by 2-oxoisovalerate dehydrogenase E1 component subunit alpha: bfmBAA; 2-oxoisovalerate dehydrogenase E1 component subunit beta: bfmBAB.
  Enzyme N6-(S-propyldihydrolipoyl)lysine => Enzyme N6-(dihydrolipoyl)lysine + Propanoyl-CoA. Propanoyl-CoA + Enzyme N6-(dihydrolipoyl)lysine <=> CoA + Enzyme N6-(S-propyldihydrolipoyl)lysine (R10998, EC 2.3.1.168). Catalysed by 2-oxoisovalerate dehydrogenase E2 component (dihydrolipoyl transacylase): bfmB (SAZ172_1530).
  Enzyme N6-(dihydrolipoyl)lysine => Enzyme N6-(lipoyl)lysine. Enzyme N6-(dihydrolipoyl)lysine + NAD+ <=> Enzyme N6-(lipoyl)lysine + NADH + H+ (R07618, EC 1.8.1.4). Catalysed by dihydrolipoyl dehydrogenase: pdhD (SAZ172_1035), bfmBC (SAZ172_1533).
  Propanoate <=> Propanoyl-CoA. Acetyl-CoA + Propanoate <=> Acetate + Propanoyl-CoA (R00928, EC 2.8.3.1). Catalysed by propionate CoA-transferase: SAZ172_0235.
  Propanoate <=> Propanoyl phosphate. ATP + Propanoate <=> ADP + Propanoyl phosphate (R01353, EC 2.7.2.1). Catalysed by acetate kinase: ackA (SAZ172_1724).
  Propenoyl-CoA => Propanoyl-CoA. Propanoyl-CoA + NADP+ <=> Propenoyl-CoA + NADPH + H+ (R00919, EC 1.3.1.-). Catalysed by acrylyl-CoA reductase (NADPH): SAZ172_2474.
  beta-Alanine <=> 3-Oxopropanoate. beta-Alanine + 2-Oxoglutarate <=> 3-Oxopropanoate + L-Glutamate (R00908, EC 2.6.1.19). Catalysed by 4-aminobutyrate aminotransferase: SAZ172_2722.
  Acetyl-CoA => Malonyl-CoA. ATP + Acetyl-CoA + HCO3- <=> ADP + Orthophosphate + Malonyl-CoA (R00742, EC 6.4.1.2). Catalysed by acetyl-CoA carboxylase, biotin carboxylase subunit: accC (SAZ172_1541), SAZ172_1619; acetyl-CoA carboxylase carboxyl transferase subunit alpha: accA (SAZ172_1713); acetyl-CoA carboxylase carboxyl transferase subunit beta: accD (SAZ172_1714); acetyl-CoA carboxylase biotin carboxyl carrier protein: accB (SAZ172_1542), SAZ172_1620.
  Succinate <=> Succinyl-CoA. ATP + Succinate + CoA <=> ADP + Orthophosphate + Succinyl-CoA (R00405, EC 6.2.1.5). Catalysed by succinyl-CoA synthetase alpha subunit: SAZ172_1250; succinyl-CoA synthetase beta subunit: SAZ172_1249.
  2-Hydroxybutanoic acid <=> 2-Oxobutanoate. 2-Hydroxybutanoic acid + NAD+ <=> 2-Oxobutanoate + NADH + H+ (R01000, EC 1.1.1.27). Catalysed by L-lactate dehydrogenase: ldh1 (SAZ172_0242), ldh2 (SAZ172_2720).
  (S)-Lactate <=> Lactoyl-CoA. Lactoyl-CoA + Propanoate <=> (S)-Lactate + Propanoyl-CoA (R01449, EC 2.8.3.1). Catalysed by propionate CoA-transferase: SAZ172_0235.
